Ascorbate and aldarate metabolism - Halobacterium sp. NMX12-1
KEGG pathway hanx00053
Organism: Halobacterium sp. NMX12-1 (Prokaryotes > Archaea > Methanobacteriota > Halobacterium)
Projected from a reference pathway through KEGG orthologs, so not all of it need apply to this organism.
Only part of this genome's gene assignments is listed here.
Class: Metabolism > Carbohydrate metabolism

Reactions:
- UDP-glucose => UDP-glucuronate. UDP-glucose + H2O + 2 NAD+ <=> UDP-glucuronate + 2 NADH + 2 H+ (R00286, EC 1.1.1.22). Catalysed by UDPglucose 6-dehydrogenase: aglM (ABSL23_05920).
